Fatty acid oxidation in Homo sapiens (part 2 of 3)
Subsystem of blankName (saracardoso/Metabolic_Models), a genome-scale metabolic model of Homo sapiens. It holds 455 reactions and 65 genes.

reaction | equation | compartment | EC | gene rule | PMID
MAR06489: Transport of (S)-3-Hydroxydodecanoyl Coenzyme A from Mitochondria into the Cytosol | (S)-3-hydroxydodecanoyl-CoA [mitochondria] <-> (S)-3-hydroxydodecanoyl-CoA [cytosol] | several | - | DBI | 20511713, 11859412, 16908521, 8001684
MAR05181: Fatty Acid Beta Oxidation (C14->C14Oh), Mitochondrial | FAD + H2O + myristoyl-CoA -> (S)-3-hydroxytetradecanoyl-CoA + FADH2 | mitochondria | - | ACADVL and HADHA | 11427448
MAR06586: Transport of (S)-3-Hydroxytetradecanoyl Coenzyme A from Mitochondria into the Cytosol | (S)-3-hydroxytetradecanoyl-CoA [mitochondria] <-> (S)-3-hydroxytetradecanoyl-CoA [cytosol] | several | - | DBI | 20511713, 11859412, 16908521, 8001684
MAR05329: Fatty Acid Beta Oxidation (C16->C16Oh), Mitochondrial | FAD + H2O + palmitoyl-CoA -> FADH2 + 3-Hydroxyhexadecanoyl Coenzyme A | mitochondria | - | ACADVL and HADHA | 9510849, 10657369
MAR06491: Transport of 3-Hydroxyhexadecanoylcoa from Mitochondria into the Cytosol | 3-Hydroxyhexadecanoyl Coenzyme A [mitochondria] <-> 3-Hydroxyhexadecanoyl Coenzyme A [cytosol] | several | - | DBI | 20511713, 11859412, 16908521, 8001684
MAR05371: Fatty Acid Beta Oxidation (C18->C18Oh), Mitochondrial | FAD + H2O + stearoyl-CoA -> FADH2 + (S)-3-Hydroxyoctadecanoyl Coenzyme A | mitochondria | - | ACADVL and HADHA | 11751554
MAR06528: Transport of (S)-3-Hydroxyoctadecanoyl Coenzyme A from Mitochondria into the Cytosol | (S)-3-Hydroxyoctadecanoyl Coenzyme A [mitochondria] <-> (S)-3-Hydroxyoctadecanoyl Coenzyme A [cytosol] | several | - | DBI | 20511713, 11859412, 16908521, 8001684
MAR00874: Beta Oxidation of Fatty Acid | CoA + dihomo-gamma-linolenoyl-CoA + FAD + H2O + NAD+ -> acetyl-CoA + FADH2 + gamma-linolenoyl-CoA + H+ + NADH | mitochondria | 4.2.1.74 | ACADM or ACADS | -
MAR00799: Beta Oxidation of Fatty Acid | 5 CoA + gamma-linolenoyl-CoA + 5 H2O + 5 NAD+ + 2 O2 -> 5 acetyl-CoA + 5 H+ + 2 H2O2 + 5 NADH + octanoyl-CoA | mitochondria | 4.2.1.74 | ACADM or ACADS | -
MAR05358: Fatty Acid Beta Oxidation (C18:3->C16:3), Mitochondrial | CoA + FAD + gamma-linolenoyl-CoA + H2O + NAD+ -> acetyl-CoA + FADH2 + H+ + NADH + 4,7,10-Hexadecatrienoyl Coenzyme A | mitochondria | - | ACADVL and HADHA and HADHB | 20195903, 20490924, 17143551
MAR05195: Fatty Acid Beta Oxidation (C16:3->C16:4), Mitochondrial | FAD + 4,7,10-Hexadecatrienoyl Coenzyme A -> FADH2 + 2,4,7,10-Hexadecatetraenoyl Coenzyme A | mitochondria | - | ACADVL | 17374501
MAR05302: Fatty Acid Beta Oxidation (C16:4->C16:3), Mitochondrial | H+ + NADPH + 2,4,7,10-Hexadecatetraenoyl Coenzyme A -> NADP+ + 3,7,10-Hexadecatrienoyl Coenzyme A | mitochondria | - | DECR1 | 7818482
MAR05229: Isomerization (C16:3), Mitochondrial | 3,7,10-Hexadecatrienoyl Coenzyme A -> 2,7,10-Hexadecatrienoyl Coenzyme A | mitochondria | - | ECI1 | 15351645
MAR05208: Fatty Acid Beta Oxidation (C16:3->C14:2), Mitochondrial | CoA + H2O + NAD+ + 2,7,10-Hexadecatrienoyl Coenzyme A -> acetyl-CoA + H+ + NADH + 5,8-Tetradecadienoyl Coenzyme A | mitochondria | - | HADHA and HADHB | 20195903, 20490924, 17143551
MAR05123: Fatty Acid Beta Oxidation (C14:2->C12:2), Mitochondrial | CoA + FAD + H2O + NAD+ + 5,8-Tetradecadienoyl Coenzyme A -> acetyl-CoA + FADH2 + H+ + NADH + 3,6-Dodecadienoyl Coenzyme A | mitochondria | - | ACADVL and HADHA and HADHB | 20195903, 20490924, 17143551
MAR05075: Isomerization (C12:2), Mitochondrial | 3,6-Dodecadienoyl Coenzyme A -> 2,6-Dodecadienoyl Coenzyme A | mitochondria | - | ECI1 | 15351645
MAR05072: Fatty Acid Beta Oxidation (C12:2->C10:1), Mitochondrial | CoA + H2O + NAD+ + 2,6-Dodecadienoyl Coenzyme A -> 4-cis-decenoyl-CoA + acetyl-CoA + H+ + NADH | mitochondria | - | ECHS1 and HADH and ACAA2 | 20195903, 20490924, 17143551
MAR04003: Acyl Coenzyme A Oxidase | 4-cis-decenoyl-CoA + O2 -> 2-trans-4-cis-decadienoyl-CoA + H2O2 | mitochondria | 1.3.3.6 | ACOX1 | 11356164, 7775433 Closed in the default model.
MAR04970: Reduction (C10:2->C10:1), Mitochondrial | 2-trans-4-cis-decadienoyl-CoA + H+ + NADPH -> NADP+ + trans-3-decenoyl-CoA | mitochondria | - | DECR1 | 7818482
MAR00922: Beta Oxidation Fatty Acid | (8Z,11Z,14Z,17Z)-eicosatetraenoyl-CoA + CoA + FAD + H2O + NAD+ -> (6Z,9Z,12Z,15Z)-octadecatetraenoyl-CoA + acetyl-CoA + FADH2 + H+ + NADH | mitochondria | 4.2.1.74 | ACADM or ACADS | -
MAR00818: Beta Oxidation of Fatty Acid | (6Z,9Z,12Z,15Z)-octadecatetraenoyl-CoA + 5 CoA + FAD + 5 H2O + 5 NAD+ -> 5 acetyl-CoA + FADH2 + 5 H+ + 5 NADH + octanoyl-CoA | mitochondria | 4.2.1.74 | ACADM or ACADS | -
MAR05365: Fatty Acid Beta Oxidation (C18:4->C16:4), Mitochondrial | (6Z,9Z,12Z,15Z)-octadecatetraenoyl-CoA + CoA + FAD + H2O + NAD+ -> acetyl-CoA + FADH2 + H+ + NADH + 4,7,10,13-Hexadecatetraenoyl Coenzyme A | mitochondria | - | ACADVL and HADHA and HADHB | 20195903, 20490924, 17143551
MAR05298: Fatty Acid Beta Oxidation (C16:4->C16:5), Mitochondrial | FAD + 4,7,10,13-Hexadecatetraenoyl Coenzyme A -> FADH2 + 2,4,7,10,13-Hexadecapentaenoyl Coenzyme A | mitochondria | - | ACADVL | 17374501
MAR05312: Fatty Acid Beta Oxidation (C16:5->C16:4), Mitochondrial | H+ + NADPH + 2,4,7,10,13-Hexadecapentaenoyl Coenzyme A -> NADP+ + 3,7,10,13-Hexadecatetraenoyl Coenzyme A | mitochondria | - | DECR1 | 7818482
MAR05306: Isomerization (C16:4), Mitochondrial | 3,7,10,13-Hexadecatetraenoyl Coenzyme A -> 2,7,10,13-Hexadecatetraenoyl Coenzyme A | mitochondria | - | ECI1 | 15351645
MAR05242: Fatty Acid Beta Oxidation (C16:4->C14:3), Mitochondrial | CoA + H2O + NAD+ + 2,7,10,13-Hexadecatetraenoyl Coenzyme A -> acetyl-CoA + H+ + NADH + 5,8,11-Tetradecatrienoyl Coenzyme A | mitochondria | - | HADHA and HADHB | 20195903, 20490924, 17143551
MAR00930: Beta Oxidation of Long Chain Fatty Acid | (7Z,10Z,13Z,16Z)-docosatetraenoyl-CoA + CoA + FAD + H2O + NAD+ -> acetyl-CoA + arachidonyl-CoA + FADH2 + H+ + NADH | mitochondria | 4.2.1.74 | ACADM or ACADS | -
MAR00916: Beta Oxidation of Long Chain Fatty Acid | arachidonyl-CoA + 9 CoA + 5 FAD + 9 H2O + 9 NAD+ -> 10 acetyl-CoA + 5 FADH2 + 9 H+ + 9 NADH | mitochondria | 1.3.99.3 | ACADM or ACADS | 2565344, 3035565
MAR00965: Beta Oxidation of Long Chain Fatty Acid | (4Z,7Z,10Z,13Z,16Z)-docosapentaenoyl-CoA + CoA + H2O + NAD+ + O2 -> (5Z,8Z,11Z,14Z,17Z)-eicosapentaenoyl-CoA + acetyl-CoA + H+ + H2O2 + NADH | mitochondria | 4.2.1.74 | ACADM or ACADS | -
MAR00923: Beta Oxidation of Fatty Acid | (5Z,8Z,11Z,14Z,17Z)-eicosapentaenoyl-CoA + CoA + H2O + NAD+ -> (6Z,9Z,12Z,15Z)-octadecatetraenoyl-CoA + acetyl-CoA + H+ + NADH | mitochondria | 4.2.1.74 | ACADM or ACADS | -
MAR00970: Beta Oxidation of Long Chain Fatty Acid | (4Z,7Z,10Z,13Z,16Z,19Z)-docosahexaenoyl-CoA + CoA + H2O + NAD+ -> (5Z,8Z,11Z,14Z,17Z)-eicosapentaenoyl-CoA + acetyl-CoA + H+ + NADH | mitochondria | 4.2.1.74 | ACADM or ACADS | 2565344, 3035565
MAR00975: Beta Oxidation of Long Chain Fatty Acid | (15Z)-tetracosenoyl-CoA + 3 CoA + 3 H2O + 3 NAD+ + 3 O2 -> 3 acetyl-CoA + 3 H+ + 3 H2O2 + 3 NADH + oleoyl-CoA | peroxisome | 4.2.1.74 | (ACAA1 and HSD17B4 and ACOX1) or (ACAA1 and EHHADH and ACOX1) | -
MAR03483: Acetyl Coenzyme A C-Acyltransferase | 3-oxo-all-cis-6,9,12,15,18-tetracosapentaenoyl-CoA + CoA + 2 H+ <-> acetyl-CoA + (7Z,10Z,13Z,16Z)-docosatetraenoyl-CoA | peroxisome | 2.3.1.16 | ACAA1 | 11734209
MAR00952: Beta Oxidation of Long Chain Fatty Acid | CoA + H2O + NAD+ + O2 + (7Z,10Z,13Z,16Z)-docosatetraenoyl-CoA -> acetyl-CoA + arachidonyl-CoA + H+ + H2O2 + NADH | peroxisome | 4.2.1.74 | (ACAA1 and HSD17B4 and ACOX1) or (ACAA1 and EHHADH and ACOX1) | -
MAR02123: Palmitoyl Coenzyme A:L-Carnitine O-Palmitoyltransferase | arachidonyl-CoA + L-carnitine -> CoA + arachidonyl-carnitine | peroxisome | 2.3.1.21 | CPT1A and CPT2 | 1735445, 1988962, 2355017, 6361812, 7892212 Closed in the default model.
MAR00977: Beta Oxidation of Long Chain Fatty Acid | (9Z,12Z,15Z,18Z)-tetracosatetraenoyl-CoA + CoA + H2O + NAD+ + O2 -> acetyl-CoA + H+ + H2O2 + NADH + (7Z,10Z,13Z,16Z)-docosatetraenoyl-CoA | peroxisome | 4.2.1.74 | (ACAA1 and HSD17B4 and ACOX1) or (ACAA1 and EHHADH and ACOX1) | -
MAR00978: Beta Oxidation of Long Chain Fatty Acid | (9Z,12Z,15Z,18Z,21Z)-tetracosapentaenoyl-CoA + CoA + H2O + NAD+ + O2 -> acetyl-CoA + H+ + H2O2 + NADH + (7Z,10Z,13Z,16Z,19Z)-docosapentaenoyl-CoA | peroxisome | 4.2.1.74 | (ACAA1 and HSD17B4 and ACOX1) or (ACAA1 and EHHADH and ACOX1) | -
MAR00982: Beta Oxidation of Long Chain Fatty Acid | (6Z,9Z,12Z,15Z,18Z)-tetracosapentaenoyl-CoA + CoA + H2O + NAD+ + O2 -> (4Z,7Z,10Z,13Z,16Z)-docosapentaenoyl-CoA + acetyl-CoA + H+ + H2O2 + NADH | peroxisome | 4.2.1.74 | (ACAA1 and HSD17B4 and ACOX1) or (ACAA1 and EHHADH and ACOX1) | -
MAR00968: Beta Oxidation of Long Chain Fatty Acid | (4Z,7Z,10Z,13Z,16Z)-docosapentaenoyl-CoA + CoA + H2O + NAD+ + O2 -> acetyl-CoA + H+ + H2O2 + NADH + (5Z,8Z,11Z,14Z,17Z)-eicosapentaenoyl-CoA | peroxisome | 4.2.1.74 | (ACAA1 and HSD17B4 and ACOX1) or (ACAA1 and EHHADH and ACOX1) | -
MAR00927: Beta Oxidation of Long Chain Fatty Acid | CoA + H2O + NAD+ + (5Z,8Z,11Z,14Z,17Z)-eicosapentaenoyl-CoA -> acetyl-CoA + H+ + NADH + (6Z,9Z,12Z,15Z)-octadecatetraenoyl-CoA | peroxisome | 4.2.1.74 | (ACAA1 and EHHADH and ACOX1) or (ACAA1 and HSD17B4 and ACOX1) | -
MAR00833: Beta Oxidation of Long Chain Fatty Acid | 5 CoA + 5 H2O + 5 NAD+ + O2 + (6Z,9Z,12Z,15Z)-octadecatetraenoyl-CoA -> 5 acetyl-CoA + 5 H+ + H2O2 + 5 NADH + octanoyl-CoA | peroxisome | 4.2.1.74 | (ACAA1 and HSD17B4 and ACOX1) or (ACAA1 and EHHADH and ACOX1) | -
MAR06344: Fatty Acid Beta Oxidation (C8->C6), Peroxisomal | CoA + H2O + NAD+ + O2 + octanoyl-CoA -> acetyl-CoA + H+ + H2O2 + hexanoyl-CoA + NADH | peroxisome | - | ACAA1 and EHHADH and HSD17B4 and ACOX1 | 11411544
MAR06284: Fatty Acid Beta Oxidation (C6->C4), Peroxisomal | CoA + H2O + hexanoyl-CoA + NAD+ + O2 -> acetyl-CoA + butyryl-CoA + H+ + H2O2 + NADH | peroxisome | - | ACAA1 and EHHADH and HSD17B4 and ACOX1 | 11356164
MAR10377: Acylcoa Hydrolase, Peroxisome | H2O + hexanoyl-CoA -> CoA + H+ + Hexanoate (N-C6:0) | peroxisome | - | - | - Closed in the default model.
MAR05366: Fatty Acid Beta Oxidation (C18:4->C16:4), Peroxisomal | CoA + H2O + NAD+ + O2 + (6Z,9Z,12Z,15Z)-octadecatetraenoyl-CoA -> acetyl-CoA + H+ + H2O2 + NADH + 4,7,10,13-Hexadecatetraenoyl Coenzyme A | peroxisome | - | ACAA1 and EHHADH and HSD17B4 and ACOX1 | 20558530
MAR05300: Fatty Acid Beta Oxidation (C16:4->C16:5), Peroxisomal | O2 + 4,7,10,13-Hexadecatetraenoyl Coenzyme A -> H2O2 + 2,4,7,10,13-Hexadecapentaenoyl Coenzyme A | peroxisome | - | ACOX1 | 18536048, 17458872
MAR05321: Fatty Acid Beta Oxidation (C16:5->C16:4), Peroxisomal | H+ + NADPH + 2,4,7,10,13-Hexadecapentaenoyl Coenzyme A -> NADP+ + 3,7,10,13-Hexadecatetraenoyl Coenzyme A | peroxisome | - | DECR2 | 11514237
MAR05309: Isomerization (C16:4), Peroxisomal | 3,7,10,13-Hexadecatetraenoyl Coenzyme A -> 2,7,10,13-Hexadecatetraenoyl Coenzyme A | peroxisome | - | EHHADH or ECI2 | 1495956, 2303409, 10419495, 3582650
MAR05256: Fatty Acid Beta Oxidation (C16:4->C14:3), Peroxisomal | CoA + H2O + NAD+ + 2,7,10,13-Hexadecatetraenoyl Coenzyme A -> acetyl-CoA + H+ + NADH + 5,8,11-Tetradecatrienoyl Coenzyme A | peroxisome | - | ACAA1 and EHHADH and HSD17B4 | 7876265, 20558530
MAR05178: Fatty Acid Beta Oxidation (C14:3->C12:3), Peroxisomal | CoA + H2O + NAD+ + O2 + 5,8,11-Tetradecatrienoyl Coenzyme A -> acetyl-CoA + H+ + H2O2 + NADH + 3,6,9-Dodecatrienoyl Coenzyme A | peroxisome | - | ACAA1 and EHHADH and HSD17B4 and ACOX1 | 20558530
MAR05093: Isomerization (C12:3), Peroxisomal | 3,6,9-Dodecatrienoyl Coenzyme A -> 2,6,9-Dodecatrienoyl Coenzyme A | peroxisome | - | EHHADH or ECI2 | 1495956, 2303409, 10419495, 3582650
MAR05086: Fatty Acid Beta Oxidation (C12:3->C10:2), Peroxisomal | CoA + H2O + NAD+ + 2,6,9-Dodecatrienoyl Coenzyme A -> acetyl-CoA + H+ + NADH + 4,7-Decadienoyl Coenzyme A | peroxisome | - | ACAA1 and EHHADH and HSD17B4 | 20558530, 20064629
MAR04981: Fatty Acid Beta Oxidation (C10:2->C10:3), Peroxisomal | O2 + 4,7-Decadienoyl Coenzyme A -> H2O2 + 2,4,7-Decatrienoyl Coenzyme A | peroxisome | - | ACOX1 | 18536048, 17458872
MAR05017: Fatty Acid Beta Oxidation (C10:3->C10:2), Peroxisomal | H+ + NADPH + 2,4,7-Decatrienoyl Coenzyme A -> NADP+ + 3,7-Decadienoyl Coenzyme A | peroxisome | - | DECR2 | 11514237
MAR04991: Isomerization (C10:2), Peroxisomal | 3,7-Decadienoyl Coenzyme A -> 2,7-Decadienoyl Coenzyme A | peroxisome | - | EHHADH or ECI2 | 1495956, 2303409, 10419495, 3582650
MAR04987: Fatty Acid Beta Oxidation (C10:2->C8:1), Peroxisomal | CoA + H2O + NAD+ + 2,7-Decadienoyl Coenzyme A -> acetyl-CoA + H+ + NADH + 5-Octenoyl Coenzyme A | peroxisome | - | ACAA1 and EHHADH and HSD17B4 | 20558530
MAR06322: Fatty Acid Beta Oxidation (C8:1->C6:1), Peroxisomal | CoA + H2O + NAD+ + O2 + 5-Octenoyl Coenzyme A -> acetyl-CoA + H+ + H2O2 + NADH + 3-Hexenoyl Coenzyme A | peroxisome | - | ACAA1 and EHHADH and HSD17B4 and ACOX1 | 20558530
MAR06282: Isomerization (C6:1), Peroxisomal | 3-Hexenoyl Coenzyme A -> (2E)-hexenoyl-CoA | peroxisome | - | EHHADH or ECI2 | 1495956, 2303409, 10419495, 3582650
MAR06280: Fatty Acid Beta Oxidation (C6:1->C4:0), Peroxisomal | (2E)-hexenoyl-CoA + CoA + H2O + NAD+ -> acetyl-CoA + butyryl-CoA + H+ + NADH | peroxisome | - | ACAA1 and EHHADH and HSD17B4 | 20064629
MAR05382: Fatty Acid Beta Oxidation (C22:5->C22:6), Peroxisomal | (4Z,7Z,10Z,13Z,16Z)-docosapentaenoyl-CoA + O2 -> H2O2 + 2,4,7,10,13,16-Docosahexenoyl Coenzyme A | peroxisome | - | ACOX1 | 18536048, 17458872
MAR05405: Fatty Acid Beta Oxidation (C22:6->C22:5), Peroxisomal | H+ + NADPH + 2,4,7,10,13,16-Docosahexenoyl Coenzyme A -> NADP+ + 3,7,10,13,16-Docosapentenoyl Coenzyme A | peroxisome | - | DECR2 | 11514237
MAR05402: Isomerization (C22:5), Peroxisomal | 3,7,10,13,16-Docosapentenoyl Coenzyme A -> 2,7,10,13,16-Docosapentenoyl Coenzyme A | peroxisome | - | EHHADH or ECI2 | 1495956, 2303409, 10419495, 3582650
MAR05379: Fatty Acid Beta Oxidation (C22:5->C20:4), Peroxisomal | CoA + H2O + NAD+ + 2,7,10,13,16-Docosapentenoyl Coenzyme A -> acetyl-CoA + H+ + NADH + 5,8,11,14-Eicosatetraenoyl Coenzyme A | peroxisome | - | ACAA1 and EHHADH and HSD17B4 | 20064629
MAR05374: Fatty Acid Beta Oxidation (C20:4->C20:5), Peroxisomal | O2 + 5,8,11,14-Eicosatetraenoyl Coenzyme A -> H2O2 + 2,5,8,11,14-Eicosapentaenoyl Coenzyme A | peroxisome | - | ACOX1 | 18536048, 17458872
MAR05375: Fatty Acid Beta Oxidation (C20:5->C18:4), Peroxisomal | CoA + H2O + NAD+ + 2,5,8,11,14-Eicosapentaenoyl Coenzyme A -> acetyl-CoA + H+ + NADH + 3,6,9,12-Octadecatetraenoyl Coenzyme A | peroxisome | - | ACAA1 and EHHADH and HSD17B4 | 20064629
MAR05368: Isomerization (C18:4), Peroxisomal | 3,6,9,12-Octadecatetraenoyl Coenzyme A -> 2,6,9,12-Octadecatetraenoyl Coenzyme A | peroxisome | - | EHHADH or ECI2 | 1495956, 2303409, 10419495, 3582650
MAR05364: Fatty Acid Beta Oxidation (C18:4->C16:3), Peroxisomal | CoA + H2O + NAD+ + 2,6,9,12-Octadecatetraenoyl Coenzyme A -> acetyl-CoA + H+ + NADH + 4,7,10-Hexadecatrienoyl Coenzyme A | peroxisome | - | ACAA1 and EHHADH and HSD17B4 | 20064629
MAR05196: Fatty Acid Beta Oxidation (C16:3->C16:4), Peroxisomal | O2 + 4,7,10-Hexadecatrienoyl Coenzyme A -> H2O2 + 2,4,7,10-Hexadecatetraenoyl Coenzyme A | peroxisome | - | ACOX1 | 18536048, 17458872
MAR05293: Fatty Acid Beta Oxidation (C16:4->C16:3), Peroxisomal | H+ + NADPH + 2,4,7,10-Hexadecatetraenoyl Coenzyme A -> NADP+ + 3,7,10-Hexadecatrienoyl Coenzyme A | peroxisome | - | DECR2 | 11514237
MAR05235: Isomerization (C16:3), Peroxisomal | 3,7,10-Hexadecatrienoyl Coenzyme A -> 2,7,10-Hexadecatrienoyl Coenzyme A | peroxisome | - | EHHADH or ECI2 | 1495956, 2303409, 10419495, 3582650
MAR05193: Fatty Acid Beta Oxidation (C16:3->C14:2), Peroxisomal | CoA + H2O + NAD+ + 2,7,10-Hexadecatrienoyl Coenzyme A -> acetyl-CoA + H+ + NADH + 5,8-Tetradecadienoyl Coenzyme A | peroxisome | - | ACAA1 and EHHADH and HSD17B4 | 20558530
MAR05175: Fatty Acid Beta Oxidation (C14:2->C12:2), Peroxisomal | CoA + H2O + NAD+ + O2 + 5,8-Tetradecadienoyl Coenzyme A -> acetyl-CoA + H+ + H2O2 + NADH + 3,6-Dodecadienoyl Coenzyme A | peroxisome | - | ACAA1 and EHHADH and HSD17B4 and ACOX1 | 20558530
MAR05081: Isomerization (C12:2), Peroxisomal | 3,6-Dodecadienoyl Coenzyme A -> 2,6-Dodecadienoyl Coenzyme A | peroxisome | - | EHHADH or ECI2 | 1495956, 2303409, 10419495, 3582650
MAR06483: Fatty Acid Beta Oxidation (C12:2->C10:1), Peroxisomal | CoA + H2O + NAD+ + 2,6-Dodecadienoyl Coenzyme A -> 4-cis-decenoyl-CoA + acetyl-CoA + H+ + NADH | peroxisome | - | ACAA1 and EHHADH and HSD17B4 | 20558530
MAR02818: RE1519X | 4-cis-decenoyl-CoA + FAD -> 2-trans-4-cis-decadienoyl-CoA + FADH2 | peroxisome | 1.3.99.13 | ACOX3 or ACOX1 | 10407780, 11356167, 8973539 Closed in the default model.
MAR04974: Fatty Acid Beta Oxidation (C10:2->C10:1), Peroxisomal | 2-trans-4-cis-decadienoyl-CoA + H+ + NADPH -> NADP+ + trans-3-decenoyl-CoA | peroxisome | - | DECR2 | 11514237 Closed in the default model.
MAR04966: Fatty Acid Beta Oxidation (C10:1->C10:2), Peroxisomal | 4-cis-decenoyl-CoA + O2 -> 2-trans-4-cis-decadienoyl-CoA + H2O2 | peroxisome | - | ACOX1 | 18536048, 17458872 Closed in the default model.
MAR01001: Beta Oxidation of Long Chain Fatty Acid | (6Z,9Z,12Z,15Z,18Z,21Z)-tetracosahexaenoyl-CoA + CoA + H2O + NAD+ + O2 -> (4Z,7Z,10Z,13Z,16Z,19Z)-docosahexaenoyl-CoA + acetyl-CoA + H+ + H2O2 + NADH | peroxisome | 4.2.1.74 | (ACAA1 and HSD17B4 and ACOX1) or (ACAA1 and EHHADH and ACOX1) | -
MAR00972: Beta Oxidation of Long Chain Fatty Acid | (4Z,7Z,10Z,13Z,16Z,19Z)-docosahexaenoyl-CoA + CoA + H2O + NAD+ -> acetyl-CoA + H+ + NADH + (5Z,8Z,11Z,14Z,17Z)-eicosapentaenoyl-CoA | peroxisome | 4.2.1.74 | (ACAA1 and HSD17B4 and ACOX1) or (ACAA1 and EHHADH and ACOX1) | -
MAR01005: Beta Oxidation of Long Chain Fatty Acid | CoA + H2O + hexacosanoyl-CoA + NAD+ + O2 -> acetyl-CoA + H+ + H2O2 + NADH + tetracosanoyl-CoA | peroxisome | 4.2.1.74 | (ACAA1 and HSD17B4 and ACOX1) or (ACAA1 and EHHADH and ACOX1) | -
MAR00974: Beta Oxidation of Long Chain Fatty Acid | 2 CoA + 2 H2O + 2 NAD+ + 2 O2 + tetracosanoyl-CoA -> 2 acetyl-CoA + eicosanoyl-CoA + 2 H+ + 2 H2O2 + 2 NADH | peroxisome | 4.2.1.74 | (ACAA1 and HSD17B4 and ACOX1) or (ACAA1 and EHHADH and ACOX1) | -
MAR00872: Beta Oxidation of Long Chain Fatty Acid | CoA + eicosanoyl-CoA + H2O + NAD+ + O2 -> acetyl-CoA + H+ + H2O2 + NADH + stearoyl-CoA | peroxisome | 4.2.1.74 | (ACAA1 and HSD17B4 and ACOX1) or (ACAA1 and EHHADH and ACOX1) | -
MAR00777: Beta Oxidation of Long Chain Fatty Acid | CoA + H2O + NAD+ + O2 + stearoyl-CoA -> acetyl-CoA + H+ + H2O2 + NADH + palmitoyl-CoA | peroxisome | 2.3.1.16 | (ACAA1 and HSD17B4 and ACOX1) or (ACAA1 and EHHADH and ACOX1) | -
MAR00759: Beta Oxidation of Long Chain Fatty Acid | 4 CoA + 4 H2O + 4 NAD+ + 4 O2 + palmitoyl-CoA -> 4 acetyl-CoA + 4 H+ + 4 H2O2 + 4 NADH + octanoyl-CoA | peroxisome | 4.2.1.74 | (ACAA1 and HSD17B4 and ACOX1) or (ACAA1 and EHHADH and ACOX1) | -
MAR02121: Palmitoyl Coenzyme A:L-Carnitine O-Palmitoyltransferase | L-carnitine + palmitoyl-CoA -> CoA + L-palmitoylcarnitine | peroxisome | 2.3.1.21 | CPT1A and CPT2 | 1735445, 1988962, 2355017, 6361812, 7892212 Closed in the default model.
MAR05327: Fatty Acid Beta Oxidation (C16->C14), Peroxisomal | CoA + H2O + NAD+ + O2 + palmitoyl-CoA -> acetyl-CoA + H+ + H2O2 + myristoyl-CoA + NADH | peroxisome | - | ACAA1 and EHHADH and HSD17B4 and ACOX1 | 11411544, 7876265
MAR05180: Fatty Acid Beta Oxidation (C14->C12), Peroxisomal | CoA + H2O + myristoyl-CoA + NAD+ + O2 -> acetyl-CoA + H+ + H2O2 + lauroyl-CoA + NADH | peroxisome | - | ACAA1 and EHHADH and HSD17B4 and ACOX1 | 11411544
MAR05097: Fatty Acid Beta Oxidation (C12->C10), Peroxisomal | CoA + H2O + lauroyl-CoA + NAD+ + O2 -> acetyl-CoA + decanoyl-CoA + H+ + H2O2 + NADH | peroxisome | - | ACAA1 and EHHADH and HSD17B4 and ACOX1 | 11411544
MAR05025: Fatty Acid Beta Oxidation (C10->C8), Peroxisomal | CoA + decanoyl-CoA + H2O + NAD+ + O2 -> acetyl-CoA + H+ + H2O2 + NADH + octanoyl-CoA | peroxisome | - | ACAA1 and EHHADH and HSD17B4 and ACOX1 | 11411544
MAR05431: Fatty Acid Beta Oxidation (C24->C22), Peroxisomal | CoA + H2O + NAD+ + O2 + tetracosanoyl-CoA -> acetyl-CoA + docosanoyl-CoA + H+ + H2O2 + NADH | peroxisome | - | ACAA1 and EHHADH and HSD17B4 and ACOX1 | 2117919
MAR05421: Fatty Acid Beta Oxidation (C22->C20), Peroxisomal | CoA + docosanoyl-CoA + H2O + NAD+ + O2 -> acetyl-CoA + eicosanoyl-CoA + H+ + H2O2 + NADH | peroxisome | - | ACAA1 and EHHADH and HSD17B4 and ACOX1 | 11124748
MAR01452: Heptadecanoate Transport into the Mitochondria | heptadecanoylcarnitine [cytosol] <-> heptadecanoylcarnitine [mitochondria] | several | 1.1.1.88 | SLC25A20 | 14598172
MAR01475: Lecithin-Cholesterol Acyltransferase | cholesterol + PC-LD pool -> cholesterol-ester pool + 2-lysolecithin pool | extracellular | 2.3.1.43 | LCAT | 11435418, 11966470
MAR01486: Transport into the Mitochondria (Carnitine) | (6Z,9Z)-octadecadienoylcarnitine [cytosol] <-> (6Z,9Z)-octadecadienoylcarnitine [mitochondria] | several | 4.4.1.5 | SLC25A20 | -
MAR01487: Transport into the Mitochondria (Carnitine) | linoleic-carnitine [cytosol] <-> linoleic-carnitine [mitochondria] | several | - | SLC25A20 | -
MAR01492: Transport into the Mitochondria (Carnitine) | gamma-linolenoylcarnitine [cytosol] <-> gamma-linolenoylcarnitine [mitochondria] | several | - | SLC25A20 | -
MAR01587: Transport into the Cytosol from Peroxisome (Carnitine) | O-propanoylcarnitine [peroxisome] -> O-propanoylcarnitine [cytosol] | several | - | - | 7654220 Closed in the default model.
MAR01588: Transport into the Mitochondria from Cytosol (Carnitine) | O-propanoylcarnitine [cytosol] <-> O-propanoylcarnitine [mitochondria] | several | - | SLC25A20 | 7654220
MAR01671: Pentadecanoate Transport into the Mitochondria | pentadecanoylcarnitine [cytosol] <-> pentadecanoylcarnitine [mitochondria] | several | 4.2.1.17 | SLC25A20 | 14598172
MAR01721: Transport into the Mitochondria (Carnitine) | (6Z,9Z,12Z,15Z)-octadecatetraenoylcarnitine [cytosol] <-> (6Z,9Z,12Z,15Z)-octadecatetraenoylcarnitine [mitochondria] | several | 2.4.99.7 | SLC25A20 | -
MAR01755: Transport into the Mitochondria (Carnitine) | (9Z,12Z,15Z,18Z,21Z)-tetracosapentaenoylcarnitine [cytosol] <-> (9Z,12Z,15Z,18Z,21Z)-tetracosapentaenoylcarnitine [mitochondria] | several | - | SLC25A20 | -
MAR01763: Transport into the Mitochondria (Carnitine) | (6Z,9Z,12Z,15Z,18Z)-tetracosapentaenoylcarnitine [cytosol] <-> (6Z,9Z,12Z,15Z,18Z)-tetracosapentaenoylcarnitine [mitochondria] | several | 3.6.1.15 | SLC25A20 | -
MAR01775: Transport into the Mitochondria (Carnitine) | (9Z,12Z,15Z,18Z)-tetracosatetraenoylcarnitine [cytosol] <-> (9Z,12Z,15Z,18Z)-tetracosatetraenoylcarnitine [mitochondria] | several | - | SLC25A20 | -
MAR01799: Transport into the Mitochondria (Carnitine) | (5Z,8Z,11Z,14Z,17Z)-eicosapentaenoylcarnitine [cytosol] <-> (5Z,8Z,11Z,14Z,17Z)-eicosapentaenoylcarnitine [mitochondria] | several | 1.11.1.7 | SLC25A20 | -
MAR01814: Transport into the Mitochondria (Carnitine) | tetradecenoylcarnitine(5) [cytosol] <-> tetradecenoylcarnitine(5) [mitochondria] | several | 2.7.1.28 | SLC25A20 | -
MAR02122: Palmitoyl Coenzyme A:L-Carnitine O-Palmitoyltransferase | L-carnitine + linoleoyl-CoA -> CoA + linoleic-carnitine | peroxisome | 2.3.1.21 | CPT1A and CPT2 | 1735445, 1988962, 2355017, 6361812, 7892212 Closed in the default model.
MAR02310: Long-Chain-Fatty-Acid---Coa Ligase | ATP + CoA + palmitolate -> AMP + PPi + (2E)-hexadecenoyl-CoA | endoplasmic reticulum | 6.2.1.3 | ACSL4 or ACSL3 or ACSBG2 or SLC27A2 or ACSL1 or ACSL6 or ACSL5 | 8584017
MAR02312: Long-Chain-Fatty-Acid---Coa Ligase | ATP + CoA + palmitolate -> AMP + PPi + (2E)-hexadecenoyl-CoA | cytosol | 6.2.1.3 | ACSL4 or ACSL3 or ACSBG2 or SLC27A2 or ACSL1 or ACSL6 or ACSL5 | 8584017
MAR02313: Long-Chain-Fatty-Acid---Coa Ligase | ATP + CoA + 8 H+ + stearidonic acid -> AMP + PPi + stearoyl-CoA | endoplasmic reticulum | 6.2.1.3 | ACSL4 or ACSL3 or ACSBG2 or SLC27A2 or ACSL1 or ACSL6 or ACSL5 | 8584017
MAR02314: Long-Chain-Fatty-Acid---Coa Ligase | ATP + CoA + linolenate -> AMP + gamma-linolenoyl-CoA + PPi | endoplasmic reticulum | 6.2.1.3 | ACSL4 or ACSL3 or ACSBG2 or SLC27A2 or ACSL1 or ACSL6 or ACSL5 | 8584017
MAR02381: Long-Chain-Acyl Coenzyme A Dehydrogenase | 3-oxooleoyl-CoA + CoA -> acetyl-CoA + palmitoleoyl-CoA | mitochondria | 2.3.1.86 | (HADHB and ACAA2) or (ACAA1 and HADHB) | -
MAR02804: RE1516X | FAD + linoleoyl-CoA <-> FADH2 + trans,cis,cis-2,9,12-octadecatrienoyl-CoA | peroxisome | 1.3.99.13 | ACOX3 or ACOX1 | 10407780, 11356167, 8973539
MAR02808: RE1517X | cis,cis-palmito-7,10-dienoyl-CoA + FAD -> FADH2 + trans,cis,cis-2,7,10-hexadecatrienoyl-CoA | peroxisome | 1.3.99.13 | ACOX3 or ACOX1 | 10407780, 11356167, 8973539 Closed in the default model.
MAR02810: RE1518X | cis,cis-myristo-5,8-dienoyl-CoA + FAD -> FADH2 + trans-2-cis,cis-5,8-tetradecatrienoyl-CoA | peroxisome | 1.3.99.13 | ACOX3 or ACOX1 | 10407780, 11356167, 8973539 Closed in the default model.
MAR03273: Long-Chain-Fatty-Acid- Coenzyme A Ligase | ATP + CoA + palmitolate -> AMP + palmitoleoyl-CoA + PPi | mitochondria | 6.2.1.3 | ACSL4 or ACSL3 or ACSL1 or ACSL6 or ACSL5 | 10479480, 9784915
MAR03276: RE2913X | FAD + palmitoleoyl-CoA <-> FADH2 + trans,cis-hexadeca-2,9-dienoyl-CoA | peroxisome | 1.3.99.3 | ACOX3 or ACOX1 | 1047780, 11135616, 8973539
MAR03289: RE2914X | (7Z)-tetradecenoyl-CoA + FAD -> FADH2 + trans,cis-myristo-2,7-dienoyl-CoA | peroxisome | 1.3.99.3 | ACOX3 or ACOX1 | 1047780, 11135616, 8973539 Closed in the default model.
MAR03371: Acyl Coenzyme A Oxidase | cis,cis-myristo-5,8-dienoyl-CoA + O2 -> H2O2 + trans-2-cis,cis-5,8-tetradecatrienoyl-CoA | mitochondria | 1.3.3.6 | ACOX1 | 10407780, 7775433 Closed in the default model.
MAR03374: Dodecenoyl Coenzyme A Isomerase | trans-2-cis,cis-5,8-tetradecatrienoyl-CoA <-> (3E,5Z,8Z)-Tetradecatrienoyl Coenzyme A | mitochondria | 5.3.3.8 | EHHADH or ECI1 or ECI2 | 10407780, 7775433
MAR03376: RE3000M | (3E,5Z,8Z)-Tetradecatrienoyl Coenzyme A <-> Trans-2-Cis,Cis-4,8-Tetradecatrienoyl Coenzyme A | mitochondria | 2.3.1.16 | ECH1 | 10407780, 7775433
MAR03377: 2,4-Dienoyl Coenzyme A Reductase (NADPH) | H+ + NADPH + Trans-2-Cis,Cis-4,8-Tetradecatrienoyl Coenzyme A <-> NADP+ + Trans-3-Cis-8-Tetradecadienoyl Coenzyme A | mitochondria | 1.3.1.34 | DECR1 | 10407780, 7775433
MAR03378: Dodecenoyl Coenzyme A Isomerase | Trans-2-Cis-8-Tetradecadienoyl Coenzyme A <-> Trans-3-Cis-8-Tetradecadienoyl Coenzyme A | mitochondria | 5.3.3.8 | EHHADH or ECI1 or ECI2 | 10407780, 7775433
MAR03379: Enoyl Coenzyme A Hydratase | H2O + Trans-2-Cis-8-Tetradecadienoyl Coenzyme A <-> (3S)-3-Hydroxy-Cis-8-Tetradecenoyl Coenzyme A | mitochondria | 4.2.1.17 | HADHA or EHHADH or ECHS1 or HADHB | 10407780, 7775433
MAR03380: 3-Hydroxyacyl Coenzyme A Dehydrogenase | NAD+ + (3S)-3-Hydroxy-Cis-8-Tetradecenoyl Coenzyme A <-> H+ + NADH + 3-Oxo-Cis-8-Tetradecenoyl Coenzyme A | mitochondria | 1.1.1.35 | HSD17B10 or EHHADH or HSD17B4 or HADH | 10407780, 7775433
MAR03389: Phytanate- Coenzyme A Ligase | ATP + CoA + phytanic acid <-> AMP + PPi + 3(S)-Phytanoyl Coenzyme A | peroxisome | 6.2.1.24 | SLC27A2 | 11356164
MAR03384: Phytanoyl Coenzyme A Dioxygenase | AKG + O2 + 3(S)-Phytanoyl Coenzyme A -> CO2 + succinate + 3(S)-2-Hydroxyphytanoyl Coenzyme A | peroxisome | 1.14.11.18 | PHYH | 8954107
MAR03385: RE3072X | 3(S)-2-Hydroxyphytanoyl Coenzyme A <-> 2(S)-pristanal + formyl-CoA | peroxisome | 1.2.1.3 | HACL1 | 10468558
MAR03386: Long-Chain-Aldehyde Dehydrogenase | 2(S)-pristanal + H2O + NAD+ <-> 2 H+ + NADH + pristanic acid | peroxisome | 1.2.1.48 | - | 11356164, 9662422
MAR03387: Long-Chain-Fatty-Acid- Coenzyme A Ligase | ATP + CoA + pristanic acid <-> (2S)-pristanoyl-CoA + AMP + PPi | peroxisome | 6.2.1.3 | ACSL4 or ACSL3 or SLC27A2 or ACSL1 or ACSL6 or ACSL5 | 11060359, 11356164
MAR05183: Fatty Acid Activation (C15), Peroxisomal | ATP + CoA + pristanic acid -> AMP + PPi + Pristanoyl Coenzyme A | peroxisome | - | SLC27A2 | 11591435, 10198260
MAR01600: Peroxisomal Lumped Long Chain Fatty Acid Oxidation | 3 CoA + 3 H2O + 3 NAD+ + 2 O2 + Pristanoyl Coenzyme A -> acetyl-CoA + 5 H+ + 2 H2O2 + 3 NADH + 2 propanoyl-CoA + 4,8-Dimethylnonanoyl Coenzyme A | peroxisome | 3.1.4.17 | ACAA1 and ACOX3 and EHHADH and HSD17B4 | 11591435, 12814641, 15599942, 1679347, 7487879, 8188243
MAR00139: Carnitine Dimethyl Nonanoyl Transferase, Revsible, Peroxisomal | L-carnitine + 4,8-Dimethylnonanoyl Coenzyme A <-> CoA + 4,8-dimethylnonanoylcarnitine | peroxisome | 2.3.1.7 | CROT or CRAT | 15464416, 7829107
MAR01674: Peroxisomal Acyl Coenzyme A Thioesterase | H2O + Pristanoyl Coenzyme A -> CoA + H+ + pristanic acid | peroxisome | - | ACOT2 | 10944470
MAR05184: Fatty Acid Beta Oxidation (C15Br->C13Br), Peroxisomal | CoA + H2O + NAD+ + O2 + Pristanoyl Coenzyme A -> 4,8,12-trimethyltridecanoyl-CoA + H+ + H2O2 + NADH + propanoyl-CoA | peroxisome | - | ACAA1 and ACOX3 and EHHADH and HSD17B4 | 11591435
MAR05108: Fatty Acid Beta Oxidation (C13Br->C11Br), Peroxisomal | 4,8,12-trimethyltridecanoyl-CoA + CoA + H2O + NAD+ + O2 -> acetyl-CoA + H+ + H2O2 + NADH + 2,6,10-Trimethyl Undecanoyl Coenzyme A | peroxisome | - | ACAA1 and ACOX3 and EHHADH and HSD17B4 | 11591435
MAR05028: Fatty Acid Beta Oxidation (C11Br->C9Br), Peroxisomal | CoA + H2O + NAD+ + O2 + 2,6,10-Trimethyl Undecanoyl Coenzyme A -> H+ + H2O2 + NADH + propanoyl-CoA + 4,8-Dimethylnonanoyl Coenzyme A | peroxisome | - | ACAA1 and ACOX3 and EHHADH and HSD17B4 | 11591435
MAR03399: RE3110R | (6Z,9Z,12Z,15Z)-octadecatetraenoyl-CoA + H+ + malonyl-CoA -> CO2 + CoA + 3-keto-eicosa-8,11,14,17-all-cis-tetraenoyl-CoA | endoplasmic reticulum | 3.3.2.9 | ELOVL5 or ELOVL1 or ELOVL6 or ELOVL2 | 10970790
MAR03401: RE3112R | H+ + NADPH + 3-keto-eicosa-8,11,14,17-all-cis-tetraenoyl-CoA <-> NADP+ + 3(S)-hydroxy-all-cis-8,11,14,17-eicosatetraenoyl-CoA | endoplasmic reticulum | 3.1.3.59 | ELOVL1 | 10970790
MAR03402: RE3113R | 3(S)-hydroxy-all-cis-8,11,14,17-eicosatetraenoyl-CoA <-> H2O + eicosa-(2E,8Z,11Z,14Z,17Z)-pentaenoyl-CoA | endoplasmic reticulum | - | ELOVL1 | 10970790
MAR03395: RE3106R | H+ + NADPH + eicosa-(2E,8Z,11Z,14Z,17Z)-pentaenoyl-CoA <-> (8Z,11Z,14Z,17Z)-eicosatetraenoyl-CoA + NADP+ | endoplasmic reticulum | - | ELOVL1 | 10970790
MAR03500: RE3170R | (8Z,11Z,14Z,17Z)-eicosatetraenoyl-CoA + H+ + malonyl-CoA -> CO2 + CoA + 3-oxo-docosa-10,13,16,19-all-cis-tetraenoyl-CoA | endoplasmic reticulum | - | ELOVL5 or ELOVL1 or ELOVL6 or ELOVL2 | 10970790
MAR03502: RE3171R | H+ + NADPH + 3-oxo-docosa-10,13,16,19-all-cis-tetraenoyl-CoA <-> NADP+ + 3(S)-hydroxy-docosa-10,13,16,19-all-cis-tetraenoyl-CoA | endoplasmic reticulum | 6.2.1.3 | ELOVL1 | 10970790
MAR03504: RE3172R | 3(S)-hydroxy-docosa-10,13,16,19-all-cis-tetraenoyl-CoA <-> H2O + trans,cis,cis,cis,cis-2,10,13,16,19-docosapentaenoyl-CoA | endoplasmic reticulum | - | ELOVL1 | 10970790
MAR03499: RE3169R | H+ + NADPH + trans,cis,cis,cis,cis-2,10,13,16,19-docosapentaenoyl-CoA <-> 10,13,16,19-docosatetraenoyl-CoA + NADP+ | endoplasmic reticulum | 1.1.1.35 | ELOVL1 | 10970790
MAR03516: RE3174R | 10,13,16,19-docosatetraenoyl-CoA + H+ + malonyl-CoA -> CO2 + CoA + 3-oxo-tetracosa-12,15,18,21-all-cis-tetraenoyl-CoA | endoplasmic reticulum | - | ELOVL5 or ELOVL1 or ELOVL6 or ELOVL2 | 10970790
MAR03518: RE3175R | H+ + NADPH + 3-oxo-tetracosa-12,15,18,21-all-cis-tetraenoyl-CoA <-> NADP+ + 3(S)-hydroxy-tetracosa-12,15,18,21-all-cis-tetraenoyl-CoA | endoplasmic reticulum | - | ELOVL1 | 10970790
MAR03535: RE3176R | 3(S)-hydroxy-tetracosa-12,15,18,21-all-cis-tetraenoyl-CoA <-> H2O + trans,cis,cis,cis,cis-2,12,15,18,21-tetracosapentaenoyl-CoA | endoplasmic reticulum | - | ELOVL1 | 10970790